Membrane Metabolism in an organism or community that the file does not name
Subsystem of iTgon (maureencarey/paradigm), a genome-scale metabolic model of an organism or community that the file does not name. It holds 10 reactions.
The model file names no subsystems; reactions are grouped by the subsystem or pathway that their identifiers have in BiGG, VMH, KEGG or MetaCyc, so a group may be only a fragment of its pathway.

- Arachidic acid + 3 H+ + (S)-Methylmalonyl-CoA + 2 NADPH → CO2 + CoA + H2O + Methyl behenic acid + 2 NADP+ in the cytoplasm. FASm220, no gene assigned.
- 3 H+ + Methyl behenic acid + (S)-Methylmalonyl-CoA + 2 NADPH → CO2 + CoA + Dimethyl lignoceric acid + H2O + 2 NADP+ in the cytoplasm. FASm240, no gene assigned.
- Dimethyl lignoceric acid + 3 H+ + (S)-Methylmalonyl-CoA + 2 NADPH → CO2 + CoA + H2O + 2 NADP+ + Tri-methyl hexacosanoate in the cytoplasm. FASm260, no gene assigned.
- 3 H+ + (S)-Methylmalonyl-CoA + 2 NADPH + Tri-methyl hexacosanoate → CO2 + CoA + H2O + 2 NADP+ + Tetra-methyl octacosanoate in the cytoplasm. FASm280, no gene assigned.
- 2 H+ + Phthiocerol A + 2 Tetra-methyl octacosanoate → 2 H2O + Phthiocerol dimycocerosate A (Mtb) in the cytoplasm. PDIMAS, no gene assigned.
- Acyl carrier protein + Arachidyl coenzyme A → Eicosanoyl-ACP (n-C20:0) + CoA in the cytoplasm. ARACHTA, no gene assigned.
- Eicosanoyl-ACP (n-C20:0) + 14 H+ + 2 Malonyl CoA + 2 (S)-Methylmalonyl-CoA + 10 NADPH → 2 CO2 + 4 CoA + 5 H2O + 10 NADP+ + Phthiocerol precursor bound ACP in the cytoplasm. PREPTHS, no gene assigned.
- H2O + Phthiocerol precursor bound ACP → Acyl carrier protein + H+ + Phthiocerol precursor in the cytoplasm. PREPHACPH, no gene assigned.
- H+ + Phthiocerol precursor → CO2 + Phthiodolone in the cytoplasm. PHTHDLS, no gene assigned.
- S-Adenosyl-L-methionine + NADPH + Phthiodolone → S-Adenosyl-L-homocysteine + NADP+ + Phthiocerol A in the cytoplasm. PHTHS, no gene assigned.